One subsystem of Pseudomonas_E_iridis_S35_bc30_testmultiplegenomes (TheMEMOLab/SalmonMicrobialGenomeAtlas_SMGA), a genome-scale metabolic model of an organism or community that the file does not name: 18 reactions and 19 genes.
The model file names no subsystems; reactions are grouped by the subsystem or pathway that their identifiers have in BiGG, VMH, KEGG or MetaCyc, so a group may be only a fragment of its pathway.

1. phosphoenolpyruvate D arabinose 5 phosphate C 1 carboxyvinyltransferase phosphate hydrolysing 2 carboxy 2 oxoethyl forming, EC 2.5.1.55, 4.1.2.16
   H2O + Phosphoenolpyruvate + D-Arabinose 5-phosphate => Phosphate + 3-Deoxy-D-manno-octulosonate 8-phosphate  (cytosol)
   Genes: Pseudomonas_E_iridis_S35_bc30__testmultiplegenomes.RAST.CDS.4366

2. 3 Deoxy D manno octulosonate 8 phosphate 8 phosphohydrolase, EC 3.1.3.45
   H2O + 3-Deoxy-D-manno-octulosonate 8-phosphate => Phosphate + 3-Deoxy-D-manno-2-octulosonate  (cytosol)
   Genes: Pseudomonas_E_iridis_S35_bc30__testmultiplegenomes.RAST.CDS.4642

3. CTP 3 deoxy D manno octulosonate cytidylyltransferase, EC 2.7.7.38
   CTP + 3-Deoxy-D-manno-2-octulosonate => H+ + Diphosphate + CMP-3-deoxy-D-manno-octulosonate  (cytosol)
   Genes: Pseudomonas_E_iridis_S35_bc30__testmultiplegenomes.RAST.CDS.1367

4. CMP 3 deoxy D manno oct 2 ulosonate lipid IVA 3 deoxy D manno oct 2 ulosonate transferase, EC 2.4.99.12
   CMP-3-deoxy-D-manno-octulosonate + 2,3,2'3'-Tetrakis(beta-hydroxymyristoyl)-D-glucosaminyl-1,6-beta-D-glucosamine 1,4'-bisphosphate <=> H+ + CMP + KDO-lipid IV(A)  (cytosol)
   Genes: Pseudomonas_E_iridis_S35_bc30__testmultiplegenomes.RAST.CDS.5024

5. CMP 3 deoxy D manno oct 2 ulosonate KDO lipid IVA 3 deoxy D manno oct 2 ulosonate transferase, EC 2.4.99.13
   CMP-3-deoxy-D-manno-octulosonate + KDO-lipid IV(A) <=> H+ + CMP + KDO(2)-lipid IV(A)  (cytosol)
   Genes: Pseudomonas_E_iridis_S35_bc30__testmultiplegenomes.RAST.CDS.5024

6. R05146, EC 2.3.1.-, 2.3.1.241
   KDO(2)-lipid IV(A) + Dodecanoyl-ACP (n-C12:0ACP) => ACP + KDO(2)-lipid IV(A) with laurate  (cytosol)
   Genes: Pseudomonas_E_iridis_S35_bc30__testmultiplegenomes.RAST.CDS.3792 or Pseudomonas_E_iridis_S35_bc30__testmultiplegenomes.RAST.CDS.5501 or Pseudomonas_E_iridis_S35_bc30__testmultiplegenomes.RAST.CDS.3793

7. R05075, EC 2.3.1.-
   Myristoyl-ACP (n-C14:0ACP) + KDO(2)-lipid IV(A) with laurate => ACP + KDO(2)-lipid (A)  (cytosol)
   Genes: unknown gene

8. D glycero beta D manno heptose 7 phosphate aldose ketose isomerase, EC 5.3.1.28
   Sedoheptulose 7-phosphate => D-Glycero-D-manno-heptose 7-phosphate  (cytosol)
   Genes: unknown gene

9. ATP D glycero beta D manno heptose 7 phosphate 1 phosphotransferase, EC 2.7.1.167
   ATP + D-Glycero-D-manno-heptose 7-phosphate => H+ + ADP + D-Glycero-D-manno-heptose 1,7-bisphosphate  (cytosol)
   Genes: Pseudomonas_E_iridis_S35_bc30__testmultiplegenomes.RAST.CDS.5033 or Pseudomonas_E_iridis_S35_bc30__testmultiplegenomes.RAST.CDS.5033

10. D glycero beta D manno heptose 1 7 bisphosphate 7 phosphohydrolase, EC 3.1.3.82
   H2O + D-Glycero-D-manno-heptose 1,7-bisphosphate => Phosphate + D-Glycero-D-manno-heptose 1-phosphate  (cytosol)
   Genes: Pseudomonas_E_iridis_S35_bc30__testmultiplegenomes.RAST.CDS.5505

11. ATP D glycero beta D manno heptose 1 phosphate adenylyltransferase, EC 2.7.7.70
   ATP + D-Glycero-D-manno-heptose 1-phosphate => Diphosphate + ADP-D-glycero-D-manno-heptose  (cytosol)
   Genes: Pseudomonas_E_iridis_S35_bc30__testmultiplegenomes.RAST.CDS.5033 or Pseudomonas_E_iridis_S35_bc30__testmultiplegenomes.RAST.CDS.5033

12. ADP D glycero D manno heptose 6 epimerase, EC 5.1.3.20
   ADP-D-glycero-D-manno-heptose => ADP-L-glycero-D-manno-heptose  (cytosol)
   Genes: unknown gene

13. 3 Hydroxytetradecanoly acyl carrier protein UDP N acetyl glucosamine 3 O 3 hydroxytetradecanoyltransferase, EC 2.3.1.129
   H+ + UDP-N-acetyl-D-glucosamine + (R)-3-Hydroxytetradecanoyl-[acyl-carrier protein] => UDP-3-O-(3-hydroxytetradecanoyl)-N-acetylglucosamine + ACP  (cytosol)
   Genes: Pseudomonas_E_iridis_S35_bc30__testmultiplegenomes.RAST.CDS.4375 or (Pseudomonas_E_iridis_S35_bc30__testmultiplegenomes.RAST.CDS.5082 or Pseudomonas_E_iridis_S35_bc30__testmultiplegenomes.RAST.CDS.1385 or Pseudomonas_E_iridis_S35_bc30__testmultiplegenomes.RAST.CDS.5081)

14. UDP 3 O 3R 3 hydroxymyristoyl N acetylglucosamine amidohydrolase, EC 3.5.1.108
   H2O + UDP-3-O-(3-hydroxytetradecanoyl)-N-acetylglucosamine <=> Acetate + UDP-3-O-(3-hydroxytetradecanoyl)-D-glucosamine  (cytosol)
   Genes: Pseudomonas_E_iridis_S35_bc30__testmultiplegenomes.RAST.CDS.821

15. 3R 3 hydroxymyristoyl acyl carrier protein UDP 3 O 3R 3 hydroxymyristoyl alpha D glucosamine N acetyltransferase, EC 2.3.1.191
   UDP-3-O-(3-hydroxytetradecanoyl)-D-glucosamine + (R)-3-Hydroxytetradecanoyl-[acyl-carrier protein] => UDP-2,3-bis(3-hydroxytetradecanoyl)glucosamine + ACP  (cytosol)
   Genes: Pseudomonas_E_iridis_S35_bc30__testmultiplegenomes.RAST.CDS.4377

16. UDP 2 3 bis3R 3 hydroxymyristoyl alpha D glucosamine 2 3 bis3R 3 hydroxymyristoyl beta D glucosaminyl 1 phosphate phosphohydrolase, EC 3.6.1.54
   H2O + UDP-2,3-bis(3-hydroxytetradecanoyl)glucosamine => 2 H+ + UMP + 2,3-Bis(3-hydroxytetradecanoyl)-beta-D-glucosaminyl 1-phosphate  (cytosol)
   Genes: Pseudomonas_E_iridis_S35_bc30__testmultiplegenomes.RAST.CDS.1930

17. UDP 2 3 bis3 hydroxytetradecanoylglucosamine 2 3 bis 3 hydroxytetradecanoyl alpha D glucosaminyl 1 phosphate 2 3 bis3 hydroxytetradecanoyl glucosaminyltransferase, EC 2.4.1.182
   UDP-2,3-bis(3-hydroxytetradecanoyl)glucosamine + 2,3-Bis(3-hydroxytetradecanoyl)-beta-D-glucosaminyl 1-phosphate <=> UDP + Lipid A Disaccharide  (cytosol)
   Genes: Pseudomonas_E_iridis_S35_bc30__testmultiplegenomes.RAST.CDS.4374

18. ATP 2 3 2 3 tetrakis3 hydroxytetradecanoyl D glucosaminyl beta D 1 6 glucosaminyl alpha phosphate 4 O phosphotransferase, EC 2.7.1.130
   ATP + Lipid A Disaccharide => H+ + ADP + 2,3,2'3'-Tetrakis(beta-hydroxymyristoyl)-D-glucosaminyl-1,6-beta-D-glucosamine 1,4'-bisphosphate  (cytosol)
   Genes: Pseudomonas_E_iridis_S35_bc30__testmultiplegenomes.RAST.CDS.1364 or Pseudomonas_E_iridis_S35_bc30__testmultiplegenomes.RAST.CDS.1365

Subsystem: Lipopolysaccharide biosynthesis